4-hydroxybenzoate biosynthesis III (plants) in an organism or community that the file does not name
Subsystem of filtered-Reactions.tbl (DriesClose/Validation-PaRMMoSaHN), a genome-scale metabolic model of an organism or community that the file does not name. It holds 20 reactions and 2 genes.

1. Succinyl-CoA:acetyl-CoA C-acyltransferase, EC 2.3.1.9, 2.3.1.16
   CoA + 3-Oxoadipyl-CoA -> Acetyl-CoA + Succinyl-CoA  (cytosol)
   Genes: KDHFCO_04870 or KDHFCO_10185

2. acetyl-CoA:propanoyl-CoA 2-C-acetyltransferase, EC 2.3.1.9, 2.3.1.16
   Acetyl-CoA + Propionyl-CoA <-> CoA + 2-Methylacetoacetyl-CoA  (cytosol)
   Genes: KDHFCO_04870 or KDHFCO_10185

3. butanoyl-CoA:acetyl-CoA C-butanoyltransferase, EC 2.3.1.9, 2.3.1.16
   Acetyl-CoA + Butyryl-CoA <-> CoA + 3-Oxohexanoyl-CoA  (cytosol)
   Genes: KDHFCO_04870 or KDHFCO_10185

4. Octanoyl-CoA:acetyl-CoA C-acyltransferase, EC 2.3.1.9, 2.3.1.16
   Acetyl-CoA + Octanoyl-CoA <-> CoA + 3-Oxodecanoyl-CoA  (cytosol)
   Genes: KDHFCO_04870 or KDHFCO_10185

5. myristoyl-CoA:acetylCoA C-myristoyltransferase, EC 2.3.1.9, 2.3.1.16
   Acetyl-CoA + Myristoyl-CoA <-> CoA + 3-Oxopalmitoyl-CoA  (cytosol)
   Genes: KDHFCO_04870 or KDHFCO_10185

6. Decanoyl-CoA:acetyl-CoA C-acyltransferase, EC 2.3.1.9, 2.3.1.16
   Acetyl-CoA + Decanoyl-CoA <-> CoA + 3-Oxododecanoyl-CoA  (cytosol)
   Genes: KDHFCO_04870 or KDHFCO_10185

7. Hexanoyl-CoA:acetyl-CoA C-acyltransferase, EC 2.3.1.9, 2.3.1.16
   Acetyl-CoA + Hexanoyl-CoA <-> CoA + 3-Oxooctanoyl-CoA  (cytosol)
   Genes: KDHFCO_04870 or KDHFCO_10185

8. rxn03796, EC 2.3.1.9, 2.3.1.16
   CoA + Benzoyl acetyl-CoA <-> H+ + Acetyl-CoA + Benzoyl-CoA  (cytosol)
   Genes: KDHFCO_04870 or KDHFCO_10185

9. Acyl-CoA:acetyl-CoA C-acyltransferase, EC 2.3.1.9, 2.3.1.16
   Acetyl-CoA + Acyl-CoA <-> CoA + 3-Oxoacyl-CoA  (cytosol)
   Genes: KDHFCO_04870 or KDHFCO_10185

10. Lauroyl-CoA:acetyl-CoA C-acyltransferase, EC 2.3.1.9, 2.3.1.16
   Acetyl-CoA + Lauroyl-CoA <-> CoA + 3-Oxotetradecanoyl-CoA  (cytosol)
   Genes: KDHFCO_04870 or KDHFCO_10185

11. rxn07681, EC 2.3.1.9, 2.3.1.16
   Acetyl-CoA + OPC6-CoA <-> CoA + 3-Oxo-OPC8-CoA  (cytosol)
   Genes: KDHFCO_04870 or KDHFCO_10185

12. rxn07685, EC 2.3.1.9, 2.3.1.16
   Acetyl-CoA + OPC4-CoA <-> CoA + 3-Oxo-OPC6-CoA  (cytosol)
   Genes: KDHFCO_04870 or KDHFCO_10185

13. rxn07689, EC 2.3.1.9, 2.3.1.16
   Acetyl-CoA + (+)-7-Isojasmonic acid CoA <-> CoA + 3-Oxo-OPC4-CoA  (cytosol)
   Genes: KDHFCO_04870 or KDHFCO_10185

14. rxn07727, EC 2.3.1.9, 2.3.1.16
   Acetyl-CoA + (4Z,7Z,10Z,13Z,16Z,19Z)-Docosahexaenoyl-CoA <-> CoA + (6Z,9Z,12Z,15Z,18Z,21Z)-3-Oxotetracosahexa-6,9,12,15,18,21-enoyl-CoA  (cytosol)
   Genes: KDHFCO_04870 or KDHFCO_10185

15. rxn07743, EC 2.3.1.9, 2.3.1.16
   Acetyl-CoA + (4Z,7Z,10Z,13Z,16Z)-Docosapentaenoyl-CoA <-> CoA + (6Z,9Z,12Z,15Z,18Z)-3-Oxotetracosapenta-6,9,12,15,18-enoyl-CoA  (cytosol)
   Genes: KDHFCO_04870 or KDHFCO_10185

16. 7-methyl-3-oxo-6-octenoyl-CoA:acetyl-CoA C-acyltransferase, EC 2.3.1.9, 2.3.1.16
   CoA + 7-Methyl-3-oxo-6-octenoyl-CoA <-> Acetyl-CoA + 5-Methylhex-4-enoyl-CoA  (cytosol)
   Genes: KDHFCO_04870 or KDHFCO_10185

17. 3-methylcrotonyl-CoA:acetyl-CoA C-acyltransferase, EC 2.3.1.9, 2.3.1.16
   CoA + 5-Methyl-3-oxo-4-hexenoyl-CoA <-> H+ + Acetyl-CoA + Dimethylacryloyl-CoA  (cytosol)
   Genes: KDHFCO_04870 or KDHFCO_10185

18. Ferulate:CoA ligase (AMP-forming), EC 6.2.1.34
   ATP + CoA + Ferulate -> PPi + H+ + AMP + Feruloyl-CoA  (cytosol)

19. acetyl-CoA C-acyltransferase, putative / 3-ketoacyl-CoA thiolase, putative, EC 2.3.1.9, 2.3.1.16
   CoA + 3alpha,7alpha-Dihydroxy-5beta-24-oxocholestanoyl-CoA -> Propionyl-CoA + Chenodeoxyglycocholoyl-CoA  (cytosol)
   Genes: KDHFCO_04870 or KDHFCO_10185

20. 3-ketoacyl-CoA thiolase, EC 2.3.1.9, 2.3.1.16
   CoA + 3-Oxostearoyl-CoA -> H+ + Acetyl-CoA + Palmitoyl-CoA  (cytosol)
   Genes: KDHFCO_04870 or KDHFCO_10185

Genes: KDHFCO_04870, KDHFCO_10185